One subsystem of FastCoreTest (opencobra/cobratoolbox), a genome-scale metabolic model of Homo sapiens: 31 reactions and 25 genes.

reaction | equation | compartment | EC | gene rule | PMID
Cytosine deaminase | H2O + H+ + cytosine → Ammonium + uracil | cytosol | 3.5.4.1 | - | -
dihydrouracil dehydrogenase (NADP) | NADP+ + 5,6-dihydrouracil ⇌ H+ + NADPH + uracil | cytosol | 1.3.1.2 | DPYD | 1512248, 8221682
pyrimidine-nucleoside phosphorylase (uracil) | phosphate + Uridine ⇌ uracil + alpha-D-Ribose 1-phosphate | cytosol | 2.4.2.2 | (UPP1) or (UPP2) or (UPP1) | 11278417, 12084455, 12849978, 7488099
D-3-Amino-isobutanoate:pyruvate aminotransferase, mitochondrial | pyruvate + D-3-Amino-isobutanoate ⇌ 2-methyl-3-oxopropanoate + L-alanine | mitochondrion | 2.6.1.40 | AGXT2 | 5773299
(R)-3-Amino-2-methylpropanoate:2-oxoglutarate aminotransferase EC:2.6.1.22 | 2-Oxoglutarate + D-3-Amino-isobutanoate ⇌ 2-methyl-3-oxopropanoate + L-glutamate(1-) | mitochondrion | 2.6.1.22 | ABAT | 5773299
dihydropyrimidinase (5,6-dihydrouracil) | H2O + 5,6-dihydrouracil → H+ + N-carbamoyl-beta-alaninate | cytosol | 3.5.2.2 | (DPYS) or (DPYSL3) or (DPYSL2) | 8973361
b-ureidopropionase | H2O + 2 H+ + N-carbamoyl-beta-alaninate → Ammonium + CO2 + beta-alanine | cytosol | 3.5.1.6 | UPB1 | 10542323, 12450676
5'-nucleotidase (UMP) | H2O + UMP → phosphate + Uridine | cytosol | 3.1.3.5 | NT5C3A | 11795870
5'-nucleotidase (CMP) | H2O + CMP → phosphate + Cytidine | cytosol | 3.1.3.5 | (NT5C3A) or (NT5C2) or (NT5C1A) or (NT5C) or (NT5E) or (NT5C1B) | 11795870
cytidine deaminase | H2O + H+ + Cytidine → Ammonium + Uridine | cytosol | 3.5.4.5 | (CDA) or (AICDA) | 14744791, 15087440, 7923172, 8001985, 8422236
5'-nucleotidase (dTMP) | H2O + dTMP → phosphate + Thymidine | cytosol | 3.1.3.5 | (NT5C) or (NT5C2) or (NT5C1A) or (NT5C3A) or (NT5E) or (NT5C1B) | 4291247
thymidine phosphorylase | phosphate + Thymidine ⇌ 2-Deoxy-D-ribose 1-phosphate + Thymine | cytosol | 2.4.2.4 | TYMP | 7028324, 718961, 9693094
2-deoxy-D-ribose 1-phosphate phosphorylase | H2O + 2-Deoxy-D-ribose 1-phosphate → phosphate + 2-deoxy-D-ribose | cytosol | 3.1.3.10 | - | 9693094
dihydrothymin dehydrogenase (NADP) | NADP+ + 5,6-dihydrothymine ⇌ H+ + NADPH + Thymine | cytosol | 1.3.1.2 | DPYD | 1512248, 8221682
5,6-Dihydrothymine:NAD+ oxidoreductase Pyrimidine metabolism EC:1.3.1.1 | H+ + NADH + Thymine → NAD+ + 5,6-dihydrothymine | cytosol | 1.3.1.1 | - | 1260500, 8615641
dihydropyrimidinase (dihydrothymine) | H2O + 5,6-dihydrothymine → H+ + 3-Ureidoisobutyrate | cytosol | 3.5.2.2 | DPYS | -
beta-ureidopropionase (D-3-amino-isobutanoate forming) | H2O + 2 H+ + 3-Ureidoisobutyrate → Ammonium + CO2 + D-3-Amino-isobutanoate | cytosol | 3.5.1.6 | UPB1 | 11508704, 5773299
CTP diphosphohydrolase Pyrimidine metabolism EC:3.6.1.5 | H2O + CTP ⇌ H+ + phosphate + CDP | extracellular space | 3.6.1.5 | ENTPD1 or ENTPD3 or ENTPD8 | 15652174, 16752921, 17095758
CDP diphosphohydrolase Pyrimidine metabolism EC:3.6.1.5 | H2O + CDP ⇌ H+ + phosphate + CMP | extracellular space | 3.6.1.5 | ENTPD1 or ENTPD3 or ENTPD8 | 15652174, 16752921, 17095758
Uridine triphosphate pyrophosphohydrolase Pyrimidine metabolism EC:3.6.1.19 | H2O + UTP → H+ + UMP + Diphosphate | extracellular space | 3.6.1.19 | ITPA | 15652174, 16752921, 17095758
5,6-Dihydrouracil:NAD+ oxidoreductase Pyrimidine metabolism EC:1.3.1.1 | NAD+ + 5,6-dihydrouracil → H+ + NADH + uracil | cytosol | 1.3.1.1 | - | 1260500
5,6-Dihydrothymine:NAD+ oxidoreductase Pyrimidine metabolism EC:1.3.1.1 | H+ + NADH + Thymine → NAD+ + 5,6-dihydrothymine | mitochondrion | 1.3.1.1 | - | 1260500, 8615641
2-Deoxyguanosine 5-triphosphate pyrophosphohydrolase Purine metabolism EC:3.6.1.19 | H2O + dGTP ⇌ H+ + dGMP + Diphosphate | extracellular space | 3.6.1.19 | ITPA | 15652174, 16752921, 17095758
dTTP nucleotidohydrolase Pyrimidine metabolism EC:3.6.1.39 | H2O + dTTP ⇌ H+ + phosphate + dTDP | extracellular space | 3.6.1.39 | ENTPD1 or ENTPD3 or ENTPD8 | 1320895, 6097526, 6297538
dTDP diphosphohydrolase Pyrimidine metabolism EC:3.6.1.5 | H2O + dTDP ⇌ H+ + phosphate + dTMP | extracellular space | 3.6.1.5 | ENTPD1 or ENTPD3 or ENTPD8 | 15652174, 16752921, 17095758
dUTP diphosphatase | H2O + dUTP → H+ + Diphosphate + dUMP | cytosol | 3.6.1.-, 3.6.1.23, 3.6.1.9 | - | -
dCMP deaminase | H2O + H+ + dCMP ⇌ Ammonium + dUMP | cytosol | 3.5.4.12 | DCTD | 7642519, 7685356
5'-nucleotidase (dUMP) | H2O + dUMP → phosphate + Deoxyuridine | cytosol | 3.1.3.5 | (NT5C) or (NT5C3A) | 10899995
deoxycytidine deaminase | H2O + H+ + Deoxycytidine → Ammonium + Deoxyuridine | cytosol | 3.5.4.14 | (CDA) or (AICDA) | 14744791, 15087440, 7923172, 8001985, 8422236
5'-nucleotidase (dCMP) | H2O + dCMP → phosphate + Deoxycytidine | cytosol | 3.1.3.5 | (NT5C1B) or (NT5C) or (NT5C1B) or (GUCA1A) or (NT5C1A) or (NT5C3A) or (NT5E) | 11133996
ATP:deoxycitidine 5-phosphotransferase Pyrimidine metabolism EC:2.7.1.74 | ATP + Deoxycytidine → ADP + H+ + dCMP | cytosol | 2.7.1.74 | DCK | 12036920, 1657002, 213049, 8399394, 9342341, 9593124

Genes: UPB1, CDA, AICDA, AGXT2, DCTD, DPYS, DPYSL3, DPYSL2, DPYD, NT5C, NT5C3A, NT5C1B, GUCA1A, NT5C1A, NT5E, NT5C2, UPP1, UPP2, TYMP, ENTPD1, ENTPD3, ENTPD8, ITPA, DCK, ABAT

Subsystem: Pyrimidine catabolism